Glycine, serine and threonine metabolism in Streptococcus sp. FDAARGOS_520
Subsystem of 2420308.3 (emmamglass/PATHGENN), a genome-scale metabolic model of Streptococcus sp. FDAARGOS_520. It holds 17 reactions and 23 genes.
The model file names no subsystems; reactions are grouped by the subsystem or pathway that their identifiers have in BiGG, VMH, KEGG or MetaCyc, so a group may be only a fragment of its pathway.
Identifiers like bco:Bcell_3360 are KEGG genes, often of other species, which seem to stand in for this genome's matching genes.

- Ectoine + H2O ⇌ (2S)-2-acetamido-4-aminobutanoate in the cytosol. R09800 (EC 3.5.4.44), encoded by bco:Bcell_3360 or gtn:GTNG_2272 or rel:REMIM1_PC00118.
- 3-Phosphoglycerate + NAD ⇌ 3-Phosphonooxypyruvate + NADH + H+ in the cytosol. Phosphoglycerate Dehydrogenase (EC 1.1.1.95), encoded by sagt:GBSCOH1_1419 or sag:SAG1566.
- 2-Oxoglutarate + phosphoserine ⇌ L-Glutamate + 3-Phosphonooxypyruvate in the cytosol. 3Php Transaminase (EC 2.6.1.52), encoded by sgc:A964_1477.
- phosphoserine + H2O → L-Serine + Phosphate in the cytosol. L-O-Phosphoserine phosphohydrolase (EC 3.1.3.3), encoded by pdc:CDIF630_02014 or sag:SAG0625.
- L-Serine → NH3 + Pyruvate in the cytosol. L-Serine Ammonia-Lyase (EC 4.2.1.13, 4.3.1.17, 4.3.1.19), encoded by sag:SAG2146 or sag:SAG2145.
- L-Serine + Tetrahydrofolate ⇌ H2O + Glycine + 5-10-Methylenetetrahydrofolate in the cytosol. 5,10-Methylenetetrahydrofolate:glycine hydroxymethyltransferase (EC 2.1.2.1), encoded by san:glyA.
- L-Allothreonine ⇌ Glycine + Acetaldehyde in the cytosol. Rxn0-5234.M.Chlamyexp.L-Allo-Threonine (EC 4.1.2.48, 4.1.2.49, 4.1.2.5), encoded by sag:SAG1756.
- L-Threonine ⇌ Glycine + Acetaldehyde in the cytosol. Threonine Aldolase (EC 4.1.2.5), encoded by sag:SAG1756.
- S-Aminomethyldihydrolipoylprotein + Tetrahydrofolate ⇌ NH3 + 5-10-Methylenetetrahydrofolate + Dihydrolipolprotein in the cytosol. S-Aminomethyldihydrolipoylprotein:(6S)-Tetrahydrofolate Aminomethyltransferase (Ammonia-Forming) (EC 2.1.2.10), encoded by led:BBK82_43710.
- Dihydrolipolprotein + NAD ⇌ NADH + Lipoylprotein + H+ in the cytosol. dihydrolipoylprotein:NAD+ oxidoreductase (EC 1.8.1.4), encoded by sag:SAG0881 or oih:OB1415 or ckn:Calkro_1927.
- L-Homoserine + NAD ⇌ NADH + H+ + L-Aspartate4-semialdehyde in the cytosol. Homoserine Dehydrogenase (EC 1.1.1.3), encoded by san:gbs1187.
- NADPH + 4-Phospho-L-aspartate + H+ ⇌ NADP + Phosphate + L-Aspartate4-semialdehyde in the cytosol. Aspartate-Semialdehyde Dehydrogenase (EC 1.2.1.11), encoded by sag:SAG1051 or kci:CKCE_0405.
- NADP + L-Homoserine ⇌ NADPH + H+ + L-Aspartate4-semialdehyde in the cytosol. Homoserine Dehydrogenase (EC 1.1.1.3), encoded by san:gbs1187.
- ATP + L-Aspartate ⇌ ADP + 4-Phospho-L-aspartate in the cytosol. Aspartate Kinase (EC 2.7.2.4), encoded by sag:SAG0339.
- ATP + L-Homoserine → ADP + H+ + O-Phospho-L-homoserine in the cytosol. ATP:L-homoserine O-phosphotransferase (EC 2.7.1.39), encoded by san:gbs1186.
- O-Phospho-L-homoserine + H2O → L-Threonine + Phosphate in the cytosol. O-Phospho-L-homoserine phospho-lyase (adding water) (EC 4.2.3.1, 4.2.99.2), encoded by sag:SAG0055.
- NAD + Glycerate ⇌ Hydroxypyruvate + NADH + H+ in the cytosol. D-Glycerate Dehydrogenase (EC 1.1.1.26, 1.1.1.29, 1.1.1.81), encoded by sag:SAG1806.